MYb121 (Mvgnu/glyclact): genome-scale metabolic model of an organism or community that the file does not name
File MYb121.xml in the GitHub repository Mvgnu/glyclact.

The model has 3215 reactions, 2020 metabolites and 1640 genes. Metabolites by compartment: cytosol 1117, periplasm 467, extracellular space 436.
The model file names no subsystems; reactions are grouped by the subsystem or pathway that their identifiers have in BiGG, VMH, KEGG or MetaCyc, so a group may be only a fragment of its pathway.

Subsystems (reactions, genes):
- Reactions with no subsystem: 443, 16
- Transport, Inner Membrane: 373, 313
- Transport, Outer Membrane Porin: 282, 10
- Alternate Carbon Metabolism: 191, 182
- Glycerophospholipid metabolism: 159, 31
- Cofactor and Prosthetic Group Biosynthesis: 157, 176
- Transport: 155, 145
- Nucleotide Salvage Pathway: 148, 124
- Inorganic Ion Transport and Metabolism: 97, 96
- Transport, Outer Membrane: 91, 32
- Fatty Acid Metabolism: 69, 2
- Membrane Lipid Metabolism: 56, 17
- Arginine and proline metabolism: 50, 51
- Cell Envelope Biosynthesis: 49, 36
- Oxidative Phosphorylation: 41, 70
- Murein Recycling: 38, 47
- Purine and Pyrimidine Biosynthesis: 28, 30
- Transport, extracellular: 27, 21
- Amino Acid Metabolism: 25, 4
- Methionine Metabolism: 24, 26
- Tyrosine, Tryptophan, and Phenylalanine Metabolism: 24, 29
- Transport, ABC system: 22, 38
- Glycolysis / Gluconeogenesis: 21, 35
- Valine, leucine, and isoleucine metabolism: 20, 22
- Threonine and Lysine Metabolism: 19, 31
- Cysteine Metabolism: 18, 37
- Transport, solvent extrusion: 17, 11
- Pyruvate metabolism: 16, 26
- Murein Biosynthesis: 16, 16
- PHAs Metabolism: 16, 0
- Glycine and Serine Metabolism: 15, 23
- Histidine metabolism: 15, 17
- Alternate Carbon and Nitrogen source, Amines and Polyamines Metabolism: 15, 7
- Pentose phosphate pathway: 15, 23
- Exchange and demand reactions: 14, 0
- Butanoate metabolism: 14, 13
- Carbohydrates and related molecules: 14, 6
- Citric Acid Cycle: 12, 19
- ATP-driven transport: 12, 14
- Starch and sucrose metabolism: 11, 6
- Xenobiotic tolerance: 11, 9
- Nitrogen metabolism: 10, 10
- Amino acids and related molecules: 10, 6
- 4 hydroxyphenylacetate catabolism: 9, 2
- Alanine and Aspartate Metabolism: 9, 15
- Folate Metabolism: 9, 13
- Valine, leucine and isoleucine degradation: 8, 3
- Phosphate and sulfur: 8, 3
- Anaplerotic Reactions: 8, 10
- Metabolite Repair: 8, 2
- Aromatic Compounds Degradation, B Ketoadipate pathway: 7, 2
- Alternate Carbon, Levulinate Metabolism: 7, 1
- Fructose and mannose metabolism: 7, 4
- Lysine metabolism: 7, 8
- Alternate Carbon and Nitrogen source, Dipeptide Metabolism: 7, 1
- Aromatic Compound degradation: 7, 1
- Cofactor and Prosthetic Group Metabolism: 7, 9
- Glutamate metabolism: 7, 7
- Aromatic Compounds Degradation, Nicotinic acid pathway: 6, 2
- Pentose and glucuronate interconversions: 6, 4
- Sulfur metabolism: 6, 3
- Methylglyoxal Metabolism: 6, 17
- Secondary transporters: 6, 4
- Lysine degradation: 5, 0
- Carbohydrate Metabolism: 5, 3
- Fatty Acid Degradation: 5, 4
- Glycine, serine and threonine metabolism: 5, 4
- Heavy Metal Tolerance: 5, 1
- Pyrimidine catabolism: 5, 2
- Glyoxylate and dicarboxylate metabolism: 5, 5
- Glyoxylate Metabolism: 5, 5
- Iron uptake and metabolism: 5, 5
- Tyrosine metabolism: 5, 5
- Aromatic Acid Breakdown: 4, 5
- D-Arginine and D-ornithine metabolism: 4, 1
- Lipids: 4, 4
- Nucleotides: 4, 1
- Nucleotide Metabolism: 4, 2
- Fatty acid activation: 4, 2
- Fatty acid synthesis: 4, 4
- Central Metabolism: 4, 4
- Aromatic Compounds Degradation, Gallic acid Metabolism: 4, 4
- Glycolysis: 3, 5
- Alternate Carbon and Nitrogen source, Nucleotide Metabolism: 3, 2
- penicillin breakdown: 3, 3
- Phosphonate and phosphinate metabolism: 3, 1
- Glycerolipid metabolism: 3, 8
- Redox Metabolism: 3, 5
- Tryptophan metabolism: 3, 2
- Other Amino Acid Metabolism: 3, 5
- Phenylalanine, tyrosine and tryptophan biosynthesis: 3, 2
- Pyrimidine metabolism: 3, 1
- PEP-dependent transporter: 3, 4
- Alternate Carbon, Ascorbate and Aldarate Metabolism: 3, 2
- Alternate Carbon source: 3, 0
- Purine metabolism: 3, 3
- Phosphonate and phosphate metabolism: 3, 1
- Benzoate degradation: 2, 2
- Selenoamino acid metabolism: 2, 0
- Transport of unknown mechanism: 2, 0
- Alanine, aspartate and glutamate metabolism: 2, 2
- ROS Detoxification: 2, 5
- Cell Envelope Biosynthesis, Cellulose Metabolism: 2, 4
- Galactose metabolism: 2, 1
- Sulfite metabolism: 2, 4
- Energy Metabolism: 2, 1
- Inositol Metabolism: 2, 3
- Calvin cycle/Pentose phosphate pathway: 2, 2
- Glutathione metabolism: 2, 4
- Amino acid metabolism: Valine, Leucine and Isoleucine biosynthesis: 2, 0
- Inositol phosphate metabolism: 2, 1
- Propanoate metabolism: 2, 0
- Channel-type facilitator: 2, 5
- Biomass and maintenance functions: 2, 2
- Phenylalanine metabolism: 2, 1
- Thiamine metabolism: 2, 2
- Alternate Carbon and Nitrogen source, Hydroxy proline metabolism: 1, 0
- Energy Production and Conversion: 1, 0
- Riboflavin metabolism: 1, 3
- aminophosphonate metabolism: 1, 0
- Coenzymes and prosthetic groups: 1, 2
- IMP Biosynthesis: 1, 1
- Cellulose Metabolism: 1, 0
- Alternate Carbon and Nitrogen source, D Amino acids Metabolism: 1, 0
- Alternate Carbon and Nitrogen source, Ectoine Metabolism: 1, 0
- One carbon pool by folate: 1, 0
- Methionine Salvage: 1, 1
- Formaldehyde Metabolism: 1, 1
- Methane metabolism: 1, 3
- Membrane bioenergetics: 1, 1
- Vitamin B12 and protoheme metabolism: 1, 0
- Membrane Metabolism: 1, 0
- Putative Transporters: 1, 1
- Phenylacetyl-CoA pathway: 1, 1
- Diffusion: 1, 0
- Terpenoid backbone biosynthesis: 1, 0
- Fatty acid elongation: 1, 3
- L-alpha-aminoadipic acid (L-AAA) biosynthesis: 1, 0
- Laminarine Metabolism: 1, 1
- Alternate Carbon: 1, 0
- Cysteine and methionine metabolism: 1, 1
- Lipid Metabolism: 1, 1
- beta-Alanine metabolism: 1, 2
- Other: 1, 0
- NAD Metabolism: 1, 1
- NO3 transport: 1, 2
- ORN transport: 1, 1
- Photorespiration/Glyoxylate Degredation: 1, 2
- Aromatic Compounds Degradation, Phenylacetyl CoA Catabolom: 1, 1
- Aromatic Compounds Degradation, Homogentisate pathway: 1, 0
- Purine metabolism (De novo): 1, 0
- Translation: 1, 1
- Vitamin B6 metabolism: 1, 1
- superoxide radicals degradation: 1, 0
- Oxidoreduction of electron transfer metabolites: 1, 1
- Nucleotides and nucleic acids: 1, 4
- Xylan Metabolism: 1, 1

Biomass reaction Biomass reaction: 0.000223 10-Formyltetrahydrofolate + 0.513689 L-Alanine + 0.000223 S-Adenosyl-L-methionine + 0.295792 L-Arginine + 0.241055 L-Asparagine + 0.241055 L-Aspartate + 54.1248 ATP + 0.005205 Calcium + 0.005205 Chloride + 0.000576 Coenzyme A + 0.0001 Co2+ + 0.133508 CTP + 0.000709 Copper + 0.09158 L-Cysteine + 0.026166 DATP + 0.027017 DCTP + 0.027017 DGTP + 0.026166 DTTP + 0.000223 Flavin adenine dinucleotide oxidized + 0.006715 Fe2+ + 0.007808 Iron (Fe3+) + 0.26316 L-Glutamine + 0.26316 L-Glutamate + 0.612638 Glycine + 0.215096 GTP + 48.6015 H2O + 0.094738 L-Histidine + 0.290529 L-Isoleucine + 0.195193 Potassium + 0.450531 L-Leucine + 0.343161 L-Lysine + 0.153686 L-Methionine + 0.008675 Magnesium + 0.000223 5,10-Methylenetetrahydrofolate + 0.000691 Manganese + 0.0001 Menaquinol 8 + 0.001831 Nicotinamide adenine dinucleotide + 0.000447 Nicotinamide adenine dinucleotide phosphate + 0.185265 L-Phenylalanine + 0.221055 L-Proline + 0.000223 Pyridoxal 5'-phosphate + 0.000223 Riboflavin C17H20N4O6 + 0.215792 L-Serine + 0.004338 Sulfate + 0.000223 5,6,7,8-Tetrahydrofolate + 0.000223 Thiamine diphosphate + 0.253687 L-Threonine + 0.056843 L-Tryptophan + 0.137896 L-Tyrosine + 0.1 Undecaprenyl-diphospho-N-acetylmuramoyl-(N-acetylglucosamine)-L-ala-D-glu-meso-2,6-diaminopimeloyl-D-ala-D-ala + 0.144104 UTP + 0.423162 L-Valine + 0.000341 Zinc => 53.95 ADP + 53.95 H+ + 53.9457 Phosphate + 0.773903 Diphosphate